Purine catabolism in Staphylococcus aureus M0660
Subsystem of AGORA2 Staphylococcus aureus M0660, a genome-scale metabolic model of Staphylococcus aureus M0660, version 2.01. It holds 10 reactions and 10 genes.

- 5-amino-1-(5-phospho-D-ribosyl)imidazole-4-carboxylate + H+ -> 5-amino-1-(5-phospho-D-ribosyl)imidazole + CO2 in the cytosol. 5aizc decarboxylase (EC 4.1.1.21), encoded by (B458_RS17670 and B458_RS17665) or B458_RS17670 or B458_RS17665.
- Adenosine + H2O -> Adenine + D-ribose in the cytosol. adenosine hydrolase (EC 3.2.2.8), encoded by B458_RS13730 or B458_RS07960.
- 2-deoxyadenosine + phosphate <-> 2-Deoxy-D-ribose 1-phosphate + Adenine in the cytosol. Purine-Nucleoside Phosphorylase (Deoxyadenosine) (EC 2.4.2.1), encoded by B458_RS13405 or B458_RS07435.
- Deoxyguanosine + phosphate <-> 2-Deoxy-D-ribose 1-phosphate + Guanine in the cytosol. Purine-Nucleoside Phosphorylase (Deoxyguanosine) (EC 2.4.2.1, 2.4.2.4), encoded by B458_RS13405 or B458_RS07435.
- Deoxyinosine + phosphate <-> 2-Deoxy-D-ribose 1-phosphate + Hypoxanthine in the cytosol. Purine-Nucleoside Phosphorylase (Deoxyinosine) (EC 2.4.2.1, 2.4.2.4), encoded by B458_RS07435 or B458_RS13405.
- Inosine + phosphate <-> Hypoxanthine + alpha-D-Ribose 1-phosphate in the cytosol. Purine-Nucleoside Phosphorylase (Inosine) (EC 2.4.2.1, 2.4.2.15), encoded by B458_RS07435 or B458_RS13405.
- Guanosine + phosphate <-> Guanine + alpha-D-Ribose 1-phosphate in the cytosol. Purine-Nucleoside Phosphorylase (Guanosine) (EC 2.4.2.1, 2.4.2.15), encoded by B458_RS07435 or B458_RS13405.
- H2O + IMP -> Inosine + phosphate in the cytosol. 5-Nucleotidase (IMP) (EC 3.1.3.5, 3.1.3.99), encoded by B458_RS06935.
- 5-Phospho-alpha-D-ribose 1-diphosphate + Xanthine -> Diphosphate + Xanthosine 5-phosphate in the cytosol. xanthine phosphoribosyltransferase (EC 2.4.2.22, 2.4.2.8), encoded by 1213722.3.931.peg.
- Diphosphate + Xanthosine 5-phosphate <-> 5-Phospho-alpha-D-ribose 1-diphosphate + Xanthine in the cytosol. Xanthine phosphoribosyltransferase, reversible (EC 2.4.2.22, 2.4.2.8), encoded by B458_RS14915 or B458_RS14420.

Genes: B458_RS17670, B458_RS17665, B458_RS13730, B458_RS07960, B458_RS06935, B458_RS13405, B458_RS07435, 1213722.3.931.peg, B458_RS14915, B458_RS14420